Nucleotide excision repair - Streptococcus agalactiae CJB111
KEGG pathway sagj03420
Organism: Streptococcus agalactiae CJB111 (Prokaryotes > Bacteria > Bacilli > Streptococcus)
Projected from a reference pathway through KEGG orthologs, so not all of it need apply to this organism.
Class: Genetic Information Processing > Replication and repair

[Genes]
- mfd (ID870_09665): transcription-repair coupling factor [K03723; EC 5.6.2.4]
- uvrA (ID870_01215): excinuclease ABC subunit UvrA [K03701]
- uvrB (ID870_02330): excinuclease ABC subunit [K03702]
- uvrC (ID870_03255): excinuclease ABC subunit UvrC [K03703]
- pcrA (ID870_03685): DNA helicase PcrA [K03657; EC 5.6.2.4]
- polA (ID870_07380): DNA polymerase I [K02335; EC 2.7.7.7]
- ligA (ID870_05035): NAD-dependent DNA ligase LigA [K01972; EC 6.5.1.2]
